One subsystem of Ps_carveme (anteakorade/fuso), a genome-scale metabolic model of an organism or community that the file does not name: 11 reactions and 9 genes.
The model file names no subsystems; reactions are grouped by the subsystem or pathway that their identifiers have in BiGG, VMH, KEGG or MetaCyc, so a group may be only a fragment of its pathway.

- O Acetyl L homoserine + Methanethiol -> Acetate + H+ + L-Methionine in the cytosol. O acetylhomoserine  thiol  lyase (EC 2.5.1.49), encoded by EFM65235_1 and WP_007787988.1.
- O Acetyl L homoserine + L-Cysteine <-> Acetate + L-Cystathionine + H+ in the cytosol. Metb1 (rev) (EC 2.5.1.48), no gene assigned.
- L-Cystathionine + H2O -> L-Homocysteine + Ammonium + Pyruvate in the cytosol. Cystathionine b-lyase (EC 4.4.1.8), encoded by WP_007791388.1.
- S-Adenosyl-L-homocysteine + H2O <-> Adenosine + L-Homocysteine in the cytosol. Adenosylhomocysteinase (EC 3.3.1.1), encoded by EFM65144_1.
- S-Adenosyl-L-methionine + L-Homocysteine -> S-Adenosyl-L-homocysteine + H+ + L-Methionine in the cytosol. Homocysteine S-methyltransferase (EC 2.1.1.10), encoded by WP_007789856.1.
- S-Adenosyl-L-homocysteine + H2O -> Adenine + S-Ribosyl-L-homocysteine in the cytosol. S-adenosylhomocysteine nucleosidase (EC 3.2.2.9), encoded by EFM65144_1.
- S-Adenosyl-L-methionine + Cytosine <-> 5-Methylcytosine + S-Adenosyl-L-homocysteine + H+ in the cytosol. Cytosine 5 methyltransferase (EC 2.1.1.37), encoded by EFM64385_1.
- ATP + H2O + L-Methionine -> S-Adenosyl-L-methionine + Phosphate + Diphosphate in the cytosol. Methionine adenosyltransferase (EC 2.5.1.6), encoded by EFM64811_1.
- Hydrogen sulfide + O-Succinyl-L-homoserine <-> L-Homocysteine + Succinate + H+ in the cytosol. O succinylhomoserine lyase  H2S (EC 2.5.1.-, 2.5.1.48), no gene assigned.
- O Acetyl L homoserine + Hydrogen sulfide -> Acetate + H+ + L-Homocysteine in the cytosol. O acetylhomoserine  thiol  lyase (EC 2.5.1.49), encoded by EFM64732_1 or EFM65235_1 or WP_007789371.1.
- L-Cysteine + O-Succinyl-L-homoserine -> L-Cystathionine + H+ + Succinate in the cytosol. O-succinylhomoserine lyase (L-cysteine) (EC 2.5.1.48), encoded by EFM64732_1 or EFM65235_1.

Subsystem: Methionine Metabolism